One subsystem of AGORA2 Enterococcus faecalis TX0411, a genome-scale metabolic model of Enterococcus faecalis TX0411, version 2.01: 19 reactions and 33 genes.

1. Methyltransferase, EC 2.1.1.-
   5 Methyltetrahydropteroyltri L glutamate + S-Adenosyl-L-homocysteine + H+ ⇌ S-Adenosyl-L-methionine + Tetrahydropteroyltri L glutamate  (cytosol)
   Genes: WP_002385362.1
   MetaNetX MNXR29256

2. S-adenosyl-L-methionine:S-adenosyl-L-methionine 3-amino-3-carboxypropyltransferase
   3 S-Adenosyl-L-methionine ⇌ 3 5-Methylthioadenosine + 4 H+ + Nicotianamine  (cytosol)
   Genes: WP_002385402.1 or HMPREF9509_RS14765

3. Adenosylhomocysteinase, EC 3.3.1.1
   S-Adenosyl-L-homocysteine + H2O ⇌ Adenosine + L-homocysteine  (cytosol)
   Genes: WP_002355386.1 or HMPREF9509_RS08840 or HMPREF9509_RS15445 or WP_002406506.1
   MetaNetX MNXR578

4. Cystathionine Beta-Synthase, EC 4.2.1.22
   L-homocysteine + L-serine → L-cystathionine + H2O  (cytosol)
   Genes: 749506.3.2121_5.peg or 749506.3.2587_8.peg
   Rhea 10115; KEGG R01290; MetaNetX MNXR97019

5. Cystathionine G-Lyase, EC 4.4.1.1
   L-cystathionine + H2O → 2-Oxobutanoate + L-cysteine + Ammonium  (cytosol)
   Genes: HMPREF9509_RS17160
   Rhea 14008; KEGG R01001; MetaNetX MNXR97012

6. O-succinylhomoserine lyase (elimination), reversible, EC 4.2.99.9
   H2O + O-Succinyl-L-homoserine ⇌ 2-Oxobutanoate + H+ + Ammonium + Succinate  (cytosol)
   Genes: WP_002391848.1
   MetaNetX MNXR84197

7. O-succinylhomoserine lyase reversible, EC 4.2.99.9
   L-cysteine + O-Succinyl-L-homoserine ⇌ L-cystathionine + H+ + Succinate  (cytosol)
   Genes: WP_002391848.1
   MetaNetX MNXR15065

8. cystathionine b-lyase, EC 4.4.1.8
   L-cystathionine + H2O → L-homocysteine + Ammonium + Pyruvate  (cytosol)
   Genes: 749506.3.1065_18.peg or 749506.3.979_18.peg
   MetaNetX MNXR93712

9. 3-sulfolactate bisulfite-lyase
   3-Sulfolactate ⇌ H+ + Pyruvate + Sulfite  (cytosol)
   Genes: WP_002358003.1 or HMPREF9509_RS10730

10. cysteine synthase (Thiosulfate), EC 2.5.1.47
   O-Acetyl-L-serine + Reduced thioredoxin + thiosulfate(2-) ⇌ Acetate + L-cysteine + H+ + Sulfite + Oxidized thioredoxin  (cytosol)
   Genes: WP_002385402.1 or HMPREF9509_RS14765
   MetaNetX MNXR82091

11. Cysteine Desulfhydrase, EC 4.4.1.1
   L-cysteine + H2O → Hydrogen sulfide + Ammonium + Pyruvate  (cytosol)
   Genes: HMPREF9509_RS17160 or (WP_010822298.1 or HMPREF9509_RS09345 or HMPREF9509_RS08895)
   MetaNetX MNXR82085

12. cysteine synthase, EC 2.5.1.47
   O-Acetyl-L-serine + Hydrogen sulfide → Acetate + L-cysteine + H+  (cytosol)
   Genes: 749506.3.2121_5.peg or 749506.3.2587_8.peg
   MetaNetX MNXR30965

13. L-methionine-S-oxide reductase, reversible, EC 1.8.4.13, 1.8.4.14
   L-Methionine Sulfoxide + Reduced thioredoxin ⇌ H2O + L-methionine + Oxidized thioredoxin  (cytosol)
   Genes: HMPREF9509_RS14315
   MetaNetX MNXR83306

14. Methionine Adenosyltransferase, EC 2.5.1.6
   ATP + H2O + L-methionine → S-Adenosyl-L-methionine + phosphate + Diphosphate  (cytosol)
   Genes: HMPREF9509_RS18810
   Rhea 21083; KEGG R00177; MetaNetX MNXR101407

15. S-adenosylhomocysteine nucleosidase reversible, EC 3.2.2.9
   S-Adenosyl-L-homocysteine + H2O ⇌ Adenine + S-Ribosyl-L-homocysteine  (cytosol)
   Genes: HMPREF9509_RS06705 and HMPREF9509_RS06705
   MetaNetX MNXR579

16. S-ribosylhomocysteine cleavage enzyme, EC 4.4.1.21
   S-Ribosyl-L-homocysteine → 4,5-dihydroxy-2,3-pentanedione + L-homocysteine  (cytosol)
   Genes: WP_002357960.1 or HMPREF9509_RS10930
   MetaNetX MNXR4623

17. 3-Mercaptolactate:NAD+ Oxidoreductase, EC 1.1.1.27
   3-Mercaptolactate + NAD+ ⇌ H+ + 3-mercaptopyruvate + NADH  (cytosol)
   Genes: WP_002358635.1 or HMPREF9509_RS06230 or WP_025188289.1 or HMPREF9509_RS04885
   MetaNetX MNXR69411

18. Serine acetyltransferase (EC 2.3.1.30)
   Acetyl-CoA + L-serine → O-Acetyl-L-serine + CoA  (cytosol)
   Genes: 749506.3.1318_3.peg or 749506.3.3081_1.peg
   MetaNetX MNXR4808

19. L-Serine Ammonia-Lyase Ec:4.3.1.17
   L-serine → Ammonium + Pyruvate  (cytosol)
   Genes: (HMPREF9509_RS12825 or HMPREF9509_RS06585) and (HMPREF9509_RS06580 or HMPREF9509_RS12830)
   MetaNetX MNXR84190

Subsystem: Methionine and cysteine metabolism